One subsystem of S70_minglc_871_04-11-2021 (andreas-wagner-uzh/community-assembly-2022), a genome-scale metabolic model of an organism or community that the file does not name: 6 reactions.
The model file names no subsystems; reactions are grouped by the subsystem or pathway that their identifiers have in BiGG, VMH, KEGG or MetaCyc, so a group may be only a fragment of its pathway.

- rmn <-> L-Rhamnofuranose in the cytosol. rxn01762, no gene assigned.
- PPi + 6-O-phosphonato-beta-D-fructofuranose <-> Phosphate + 1,6-di-O-phosphonato-beta-D-fructofuranose in the cytosol. 6-phosphofructokinase (pyrophosphate), no gene assigned.
- ALPHA-D-GLUCOSE <-> fru in the cytosol. alpha-D-Glucose aldose-ketose-isomerase, no gene assigned.
- NAD + sbt-D <-> NADH + H+ + fru in the cytosol. D-Glucitol:NAD+ 2-oxidoreductase, no gene assigned.
- man <-> fru in the cytosol. D-Mannose ketol-isomerase, no gene assigned.
- N-Acetyl-D-glucosamine <-> acmana in the cytosol. D-Mannitol:NAD+ 2-oxidoreductase, no gene assigned.

Subsystem: Fructose and mannose metabolism